# Cardiolipin Biosynthesis CL(22:5(7Z,10Z,13Z,16Z,19Z)/18:2(9Z,12Z)/16:0/16:1(9Z)) (SMP0705406)

Organism: Rattus norvegicus
Category: Metabolite Pathway / Metabolic
Propagated by homology from SMP0243420

## Summary
Cardiolipin (CL) is an important component of the inner mitochondrial membrane where it constitutes about 20% of the total lipid composition. It is essential for the optimal function of numerous enzymes that are involved in mitochondrial energy metabolism (Wikipedia). Cardiolipin biosynthesis occurs mainly in the mitochondria, but there also exists an alternative synthesis route for CDP-diacylglycerol that takes place in the endoplasmic reticulum. This second route may supplement this pathway. All membrane-localized enzymes are coloured dark green in the image. First, dihydroxyacetone phosphate (or glycerone phosphate) from glycolysis is used by the cytosolic enzyme glycerol-3-phosphate dehydrogenase [NAD(+)] to synthesize sn-glycerol 3-phosphate. Second, the mitochondrial outer membrane enzyme glycerol-3-phosphate acyltransferase esterifies an acyl-group to the sn-1 position of sn-glycerol 3-phosphate to form 1-acyl-sn-glycerol 3-phosphate (lysophosphatidic acid or LPA). Third, the enzyme 1-acyl-sn-glycerol-3-phosphate acyltransferase converts LPA into phosphatidic acid (PA or 1,2-diacyl-sn-glycerol 3-phosphate) by esterifying an acyl-group to the sn-2 position of the glycerol backbone. PA is then transferred to the inner mitochondrial membrane to continue cardiolipin synthesis. Fourth, magnesium-dependent phosphatidate cytidylyltransferase catalyzes the conversion of PA into CDP-diacylglycerol. Fifth, CDP-diacylglycerol--glycerol-3-phosphate 3-phosphatidyltransferase synthesizes phosphatidylglycerophosphate (PGP). Sixth, phosphatidylglycerophosphatase and protein-tyrosine phosphatase dephosphorylates PGP to form phosphatidylglycerol (PG). Last, cardiolipin synthase catalyzes the synthesis of cardiolipin by transferring a phosphatidyl group from a second CDP-diacylglycerol to PG. It requires a divalent metal cation cofactor.

## References
PMID 15057822, PMID 22673903, PMID 15489334, PMID 15632090